Murein Biosynthesis in Klebsiella pneumoniae strain KP12781
Subsystem of iYL1228 strain model KP12781, a genome-scale metabolic model of Klebsiella pneumoniae strain KP12781. It holds 10 reactions and 8 genes.

- H2O + Two linked disacharide pentapeptide and tripeptide murein units (uncrosslinked, middle of chain) → D-Alanine + Two linked disacharide tetrapeptide and tripeptide murein units (uncrosslinked, middle of chain) in the periplasm. Murein D,D-carboxypeptidase (murein5p3p) (periplasm) (EC 3.4.16.4), encoded by dacC or dacB or dacA or dacD.
- 2 Undecaprenyl-diphospho-N-acetylmuramoyl-(N-acetylglucosamine)-L-ala-D-glu-meso-2,6-diaminopimeloyl-D-ala-D-ala [cytosol] → 2 H+ [cytosol] + Two linked disacharide pentapeptide murein units (uncrosslinked, middle of chain) [periplasm] + 2 Undecaprenyl diphosphate [cytosol]. Murein polymerizing transglycosylase, encoded by mrcB or pbpC or mrcA.
- Two linked disacharide pentapeptide murein units (uncrosslinked, middle of chain) → D-Alanine + Two disacharide linked murein units, pentapeptide crosslinked tetrapeptide (A2pm->D-ala) (middle of chain) in the periplasm. Murein crosslinking transpeptidase 1A:(A2pm->D-ala) (periplasm), encoded by mrcB or mrcA or mrdA.
- H2O + Two disacharide linked murein units, pentapeptide crosslinked tetrapeptide (A2pm->D-ala) (middle of chain) → D-Alanine + Two disacharide linked murein units, tetrapeptide corsslinked tetrapeptide (A2pm->D-ala) (middle of chain) in the periplasm. Murein D,D-carboxypeptidase (murein5px4p) (periplasm) (EC 3.4.16.4), encoded by dacC or dacB or dacD or dacA.
- Two linked disacharide pentapeptide murein units (uncrosslinked, middle of chain) → D-Alanyl-D-alanine + Two disacharide linked murein units, pentapeptide corsslinked tripeptide (A2pm->A2pm) (middle of chain) in the periplasm. Murein crosslinking transpeptidase 1B:(A2pm->A2pm) (periplasm), encoded by mrcB or mrcA.
- H2O + Two linked disacharide pentapeptide murein units (uncrosslinked, middle of chain) → D-Alanine + Two linked disacharide pentapeptide and tetrapeptide murein units (uncrosslinked, middle of chain) in the periplasm. Murein D,D-carboxypeptidase (murein5p5p) (periplasm) (EC 3.4.16.4), encoded by dacB or dacD or dacC or dacA.
- H2O + Two linked disacharide pentapeptide and tetrapeptide murein units (uncrosslinked, middle of chain) → D-Alanine + Two linked disacharide tetrapeptide murein units (uncrosslinked, middle of chain) in the periplasm. Murein D,D-carboxypeptidase (murein5p4p) (periplasm) (EC 3.4.16.4), encoded by dacA or dacD or dacC or dacB.
- Two linked disacharide pentapeptide murein units (uncrosslinked, middle of chain) [periplasm] + Undecaprenyl-diphospho-N-acetylmuramoyl-(N-acetylglucosamine)-L-ala-D-glu-meso-2,6-diaminopimeloyl-D-ala-D-ala [cytosol] → H+ [cytosol] + Three linked disacharide pentapeptide murein units (uncrosslinked, middle of chain) [periplasm] + Undecaprenyl diphosphate [cytosol]. Murein polymerizing transglycosylase 2 (three linked units), encoded by pbpC or mrcB or mrcA.
- Three linked disacharide pentapeptide murein units (uncrosslinked, middle of chain) → 2 D-Alanine + Three disacharide linked murein units (pentapeptide crosslinked tetrapeptide (A2pm->D-ala) tetrapeptide corsslinked tetrapeptide (A2pm->D-ala)) (middle of chain) in the periplasm. Murein crosslinking transpeptidase 1A:(A2pm->D-ala) (periplasm), encoded by mrcA or mrcB or mrdA.
- H2O + Three disacharide linked murein units (pentapeptide crosslinked tetrapeptide (A2pm->D-ala) tetrapeptide corsslinked tetrapeptide (A2pm->D-ala)) (middle of chain) → D-Alanine + Three disacharide linked murein units (tetrapeptide crosslinked tetrapeptide (A2pm->D-ala) & tetrapeptide corsslinked tetrapeptide (A2pm->D-ala)) (middle of chain) in the periplasm. Murein D,D-carboxypeptidase (murein5px4px4p) (periplasm) (EC 3.4.16.4), encoded by dacB or dacD or dacC or dacA.

Genes: mrcB, mrcA, mrdA, dacC, dacB, dacD, dacA, pbpC